One subsystem of AGORA2 Bacillus megaterium NBRC 15308 ATCC 14581, a genome-scale metabolic model of Bacillus megaterium NBRC 15308 ATCC 14581, version 2.01: 3 reactions and 6 genes.

reaction | equation | compartment | EC | gene rule | PMID
6, 7-Dihydropteridine Reductase | 6,7-dihydrobiopterin + H+ + NADH -> NAD+ + 5,6,7,8-tetrahydrobiopterin | cytosol | 1.5.1.34 | BMT_RS00540 or BMT_RS18900 or BMT_RS03715 or BMT_RS25495 | -
GTP Cyclohydrolase I | GTP + H2O -> 7,8-dihydroneopterin 3-triphosphate(4-) + Formate + H+ | cytosol | 3.5.4.16 | BMT_RS20415 or BMT_RS27450 | -
NADPH:6, 7-Dihydropteridine Oxidoreductase Ec:1.5.1.34 | 6,7-dihydrobiopterin + H+ + NADPH -> NADP+ + 5,6,7,8-tetrahydrobiopterin | cytosol | - | BMT_RS03715 or BMT_RS18900 or BMT_RS00540 or BMT_RS25495 | -

Genes: BMT_RS00540, BMT_RS18900, BMT_RS03715, BMT_RS25495, BMT_RS20415, BMT_RS27450

Subsystem: Tetrahydrobiopterin metabolism